Phenylalanine metabolism in Staphylococcus aureus subsp aureus IS 3
Subsystem of AGORA2 Staphylococcus aureus subsp aureus IS 3, a genome-scale metabolic model of Staphylococcus aureus subsp aureus IS 3, version 2.01. It holds 11 reactions and 12 genes.

1. 3-deoxy-D-arabino-heptulosonate 7-phosphate synthetase (DDPA), EC 4.1.2.15
   D-Erythrose 4-phosphate + H2O + Phosphoenolpyruvate -> 2-Dehydro-3-deoxy-D-arabino-heptonate 7-phosphate + phosphate  (cytosol)
   Genes: unknown gene and IS3_RS08600 and unknown gene

2. 3-dehydroquinate synthase (DHQS), EC 4.2.3.4
   2-Dehydro-3-deoxy-D-arabino-heptonate 7-phosphate -> 3-Dehydroquinate + phosphate  (cytosol)
   Genes: IS3_RS16975

3. 3-dehydroquinate dehydratase, irreversible (DHQTi), EC 4.2.1.10
   3-Dehydroquinate -> 3-Dehydroshikimate + H2O  (cytosol)
   Genes: IS3_RS18260

4. shikimate dehydrogenase (SHK3Dr), EC 1.1.1.25
   3-Dehydroshikimate + H+ + NADPH <-> NADP+ + Shikimate  (cytosol)
   Genes: IS3_RS17645

5. shikimate kinase (SHKK), EC 2.7.1.71
   ATP + Shikimate -> ADP + H+ + Shikimate 5-phosphate  (cytosol)
   Genes: 904775.3.2567_1.peg

6. 3-phosphoshikimate 1-carboxyvinyltransferase (PSCVT), EC 2.5.1.19
   Phosphoenolpyruvate + Shikimate 5-phosphate <-> 5-O-(1-Carboxyvinyl)-3-phosphoshikimate + phosphate  (cytosol)
   Genes: 904775.3.2490_6.peg

7. chorismate synthase (CHORS), EC 4.2.3.5
   5-O-(1-Carboxyvinyl)-3-phosphoshikimate -> chorismate + phosphate  (cytosol)
   Genes: 904775.3.2492.peg

8. chorismate mutase (CHORM), EC 5.4.99.5
   chorismate -> Prephenate  (cytosol)
   Genes: 904775.3.923_10.peg

9. L-arogenate:2-oxoglutarate aminotransferase (LARGNAT), EC 2.6.1.57
   L-Arogenate + Oxaloacetate <-> L-aspartate + Prephenate  (cytosol)
   Genes: 904775.3.1708_17.peg or 904775.3.2402_21.peg or 904775.3.638_21.peg

10. prephenate dehydratase (PPNDH), EC 4.2.1.51
   H+ + Prephenate -> CO2 + H2O + keto-phenylpyruvate  (cytosol)
   Genes: 904775.3.2423_13.peg

11. Phenylalanine Transaminase (PHETA1), EC 2.6.1.1, 2.6.1.42, 2.6.1.5, 2.6.1.57, 2.6.1.58, 2.6.1.9
   2-Oxoglutarate + L-phenylalanine <-> L-glutamate + keto-phenylpyruvate  (cytosol)
   Genes: 904775.3.1708_17.peg or 904775.3.2402_21.peg or 904775.3.638_21.peg